Starch and sucrose metabolism in Synechocystis sp. PCC 6803
Subsystem of ModelinRefCondition (SystemsBioinformatics/cbmpy), a genome-scale metabolic model of Synechocystis sp. PCC 6803. It holds 13 reactions and 11 genes.

reaction | equation | compartment | EC | gene rule | PMID
alpha-glucosidase | H2O + Maltose → 2 D-Glucose | cytosol | 3.2.1.20 | sll1676 | -
galactokinase | ATP + D-Galactose → ADP + H+ + alpha-D-Galactose 1-phosphate | cytosol | 2.7.1.6 | - | -
glucosylglycerol-phosphate synthase | Glycerol 3-phosphate + ADPglucose → ADP + H+ + 2-(beta-D-Glucosyl)-sn-glycerol 3-phosphate | cytosol | 2.4.1.213 | sll1566 | -
glucosylglycerol 3-phosphatase | H2O + 2-(beta-D-Glucosyl)-sn-glycerol 3-phosphate → Phosphate + 2-(beta-D-Glucosyl)-sn-glycerol | cytosol | 3.1.3.69 | slr0746 | -
glycogen phosphorylase | Phosphate + Glycogen → D-Glucose 1-phosphate | cytosol | 2.4.1.1 | sll0158 or sll1356 or slr1367 | -
glucose-1-phosphate adenylyltransferase | ATP + H+ + D-Glucose 1-phosphate → Diphosphate + ADPglucose | cytosol | 2.7.7.27 | slr1176 | -
glycogen synthase (ADPGlc) | ADPglucose → ADP + H+ + Glycogen | cytosol | 2.4.1.21 | sll0945 or sll1393 | -
1,4-alpha-glucan branching enzyme (glycogen -> bglycogen) | Glycogen → branching glycogen | cytosol | 2.4.1.18 | sll0158 | -
glycogen phosphorylase | Phosphate + branching glycogen → D-Glucose 1-phosphate | cytosol | 2.4.1.1 | (sll1356) or (slr1367) | -
UTP-glucose-1-phosphate uridylyltransferase | H+ + UTP + D-Glucose 1-phosphate ⇌ Diphosphate + UDPglucose | cytosol | 2.7.7.9 | - | -
sucrose phosphate synthase | D-Fructose 6-phosphate + UDPglucose → H+ + UDP + Sucrose 6-phosphate | cytosol | 2.4.1.14 | sll0045 | -
sucrose-phosphate phosphatase | H2O + Sucrose 6-phosphate → Phosphate + Sucrose | cytosol | 3.1.3.24 | slr0953 | -
Boundary reactions, cytosol, leaves the system: Glycogen.